One subsystem of Path2Models BMID000000141344, a genome-scale metabolic model of Thermobaculum terrenum (strain ATCC BAA-798 / YNP1): 12 reactions and 18 genes.
The model assigns no subsystems; reactions are grouped by the KEGG pathway of their KEGG reaction, so a group may be only a fragment of its pathway. Arrows are two-way because the pipeline did not curate directions.

- CoA + acetoacetyl-CoA(4-) ⇌ 2 acetyl-CoA(4-) in the intracellular. Acetyl-CoA:acetyl-CoA C-acetyltransferase (EC 2.3.1.16, 2.3.1.9), encoded by Tter_0363.
- CoA + pyruvate ⇌ acetyl-CoA(4-) + formate in the intracellular. Acetyl-CoA:formate C-acetyltransferase (EC 1.97.1.4, 2.3.1.54), encoded by Tter_0090 or Tter_0091 or Tter_0092 or Tter_1451 or Tter_2105 or Tter_2812.
- H(+) + CO(2) + reduced ferredoxin + acetyl-CoA(4-) ⇌ CoA + oxidized ferredoxin + pyruvate in the intracellular. pyruvate:ferredoxin 2-oxidoreductase (CoA-acetylating) (EC 1.2.7.-, 1.2.7.1), encoded by Tter_0090 or Tter_0091 or Tter_0092 or Tter_1451 or Tter_2105 or Tter_2812.
- H(+) + 2 pyruvate ⇌ CO(2) + 2-acetyllactate in the intracellular. pyruvate:pyruvate acetaldehydetransferase (decarboxylating) (EC 2.2.1.6, 4.1.3.18), encoded by Tter_0186 or Tter_0187 or MetaCyc_GHMJ_191_MONOMER or MetaCyc_GHMJ_192_MONOMER.
- H(+) + acetoacetyl-CoA(4-) + NADPH ⇌ (S)-3-hydroxybutanoyl-CoA(4-) + NADP(+) in the intracellular. (S)-3-Hydroxybutanoyl-CoA:NADP+ oxidoreductase (EC 1.1.1.157, 1.1.1.35), encoded by Tter_1671.
- H(+) + NADH(2-) + acetoacetyl-CoA(4-) ⇌ (S)-3-hydroxybutanoyl-CoA(4-) + NAD(+) in the intracellular. (S)-3-Hydroxybutanoyl-CoA:NAD+ oxidoreductase (EC 1.1.1.157, 1.1.1.211, 1.1.1.35), encoded by Tter_1671.
- H2O + crotonoyl-CoA(4-) ⇌ (S)-3-hydroxybutanoyl-CoA(4-) in the intracellular. (S)-3-Hydroxybutanoyl-CoA hydro-lyase (EC 4.2.1.-, 4.2.1.116, 4.2.1.17, 4.2.1.55), encoded by MetaCyc_GHMJ_5_MONOMER.
- H(+) + NADH(2-) + butanal ⇌ butan-1-ol + NAD(+) in the intracellular. R03544 (EC 1.1.1.-), no gene assigned.
- H(+) + butanal + NADPH ⇌ butan-1-ol + NADP(+) in the intracellular. R03545 (EC 1.1.1.-), no gene assigned.
- H(+) + 2-hydroxyglutarate(2-) + FAD ⇌ H(+) + 2-oxoglutarate + FADH2 in the intracellular. 2-Hydroxyglutarate:(acceptor) 2-oxidoreductase (EC 1.1.99.2), encoded by Tter_2365.
- succinate(2-) + Ubiquinone ⇌ Ubiquinol + fumarate(2-) in the intracellular. Succinate:ubiquinone oxidoreductase (EC 1.3.5.1), encoded by Tter_0784 or Tter_0785 or Tter_0786 or Tter_0787.
- H2O + crotonoyl-CoA(4-) ⇌ (R)-3-hydroxybutanoyl-CoA(4-) in the intracellular. (3R)-3-Hydroxybutanoyl-CoA hydro-lyase (EC 1.1.1.36, 4.2.1.55), no gene assigned.

Subsystem: Butanoate metabolism